KBase model GCF_000204155.1: Transport, Inner Membrane
Organism: Micromonospora maris AB-18-032
24 reactions and 52 genes.
The model file names no subsystems; reactions are grouped by the subsystem or pathway that their identifiers have in BiGG, VMH, KEGG or MetaCyc, so a group may be only a fragment of its pathway.

reaction | equation | compartment | EC | gene rule | PMID
rxn05667_c0: Urea transport via facilitate diffusion | Urea [extracellular space] <=> Urea [cytosol] | several | - | VAB18032_RS08900 | -
rxn05167_c0: D-xylose transport via ABC system | H2O [cytosol] + ATP [cytosol] + Xylose [extracellular space] => ADP [cytosol] + Phosphate [cytosol] + H+ [cytosol] + Xylose [cytosol] | several | - | VAB18032_RS25810 and VAB18032_RS25800 and VAB18032_RS25805 | -
rxn10147_c0: Cob(1)alamin transport via ABC system | H2O [cytosol] + ATP [cytosol] + Cbl [extracellular space] => ADP [cytosol] + Phosphate [cytosol] + H+ [cytosol] + Cbl [cytosol] | several | 3.6.3.33 | VAB18032_RS01500 and VAB18032_RS01505 | -
rxn05158_c0: ATP phosphohydrolase (glycerol-3-phosphate-importing) | H2O [cytosol] + ATP [cytosol] + Glycerol-3-phosphate [extracellular space] => ADP [cytosol] + Phosphate [cytosol] + H+ [cytosol] + Glycerol-3-phosphate [cytosol] | several | 3.6.3.20, 7.6.2.j | VAB18032_RS20315 and VAB18032_RS17570 | -
rxn05161_c0: nonpolar-amino-acid-transporting ATPase | H2O [cytosol] + ATP [cytosol] + L-Leucine [extracellular space] => ADP [cytosol] + Phosphate [cytosol] + H+ [cytosol] + L-Leucine [cytosol] | several | 3.6.3.22 | (VAB18032_RS12930 and VAB18032_RS21355) or (VAB18032_RS00940 and VAB18032_RS21375 and VAB18032_RS25965) or (VAB18032_RS21365 and VAB18032_RS26565) or (VAB18032_RS26580 and VAB18032_RS12925 and VAB18032_RS21360) or (VAB18032_RS28305 and VAB18032_RS21370 and VAB18032_RS02850) | -
rxn05552_c0: ethanesulfonate transport via ABC system | H2O [cytosol] + ATP [cytosol] + ethanesulfonate [extracellular space] => ADP [cytosol] + Phosphate [cytosol] + H+ [cytosol] + ethanesulfonate [cytosol] | several | - | VAB18032_RS17870 and VAB18032_RS17860 | -
rxn05172_c0: ATP phosphohydrolase (taurine-importing) | H2O [cytosol] + ATP [cytosol] + Taurine [extracellular space] => ADP [cytosol] + Phosphate [cytosol] + H+ [cytosol] + Taurine [cytosol] | several | 3.6.3.36, 3.A.1.17.- | (VAB18032_RS17870 and VAB18032_RS17860) or VAB18032_RS11670 | -
rxn05175_c0: spermidine transport via ABC system | H2O [cytosol] + ATP [cytosol] + Spermidine [extracellular space] => ADP [cytosol] + Phosphate [cytosol] + H+ [cytosol] + Spermidine [cytosol] | several | 3.6.3.31 | VAB18032_RS04995 and VAB18032_RS05005 and VAB18032_RS05000 and VAB18032_RS04560 | -
rxn05163_c0: putrescine transport via ABC system | H2O [cytosol] + ATP [cytosol] + Putrescine [extracellular space] => ADP [cytosol] + Phosphate [cytosol] + H+ [cytosol] + Putrescine [cytosol] | several | 3.6.3.31 | VAB18032_RS05000 and VAB18032_RS05005 and VAB18032_RS04995 and VAB18032_RS04560 | -
rxn05173_c0: L-arabinose transport via ABC system | H2O [cytosol] + ATP [cytosol] + L-Arabinose [extracellular space] => ADP [cytosol] + Phosphate [cytosol] + H+ [cytosol] + L-Arabinose [cytosol] | several | - | VAB18032_RS20565 or VAB18032_RS14760 or (VAB18032_RS14805 and VAB18032_RS14765) or VAB18032_RS14770 | -
rxn05608_c0: ATP phosphohydrolase (disaccharide-importing) | H2O [cytosol] + ATP [cytosol] + Amylotriose [extracellular space] => ADP [cytosol] + Phosphate [cytosol] + H+ [cytosol] + Amylotriose [cytosol] | several | 3.6.3.18 | VAB18032_RS04035 and VAB18032_RS02185 and VAB18032_RS20330 and VAB18032_RS13885 and VAB18032_RS08545 and VAB18032_RS04040 and VAB18032_RS04045 and VAB18032_RS16435 and VAB18032_RS13540 | -
rxn05170_c0: Maltose-ABC transport | H2O [cytosol] + ATP [cytosol] + Maltose [extracellular space] => ADP [cytosol] + Phosphate [cytosol] + H+ [cytosol] + Maltose [cytosol] | several | 3.6.3.18, 3.6.3.19, 3.A.1.1.- | VAB18032_RS02185 or VAB18032_RS20565 or VAB18032_RS19180 or (VAB18032_RS04035 and VAB18032_RS20330 and VAB18032_RS13885 and VAB18032_RS08545 and VAB18032_RS04040 and VAB18032_RS04045 and VAB18032_RS16435 and VAB18032_RS13540) | -
rxn05594_c0: Isethionate transport via ABC system | H2O [cytosol] + ATP [cytosol] + Isethionate [extracellular space] => ADP [cytosol] + Phosphate [cytosol] + H+ [cytosol] + Isethionate [cytosol] | several | - | VAB18032_RS17870 and VAB18032_RS17860 | -
rxn05512_c0: butanesulfonate transport via ABC system | H2O [cytosol] + ATP [cytosol] + butanesulfonate [extracellular space] => ADP [cytosol] + Phosphate [cytosol] + H+ [cytosol] + butanesulfonate [cytosol] | several | - | VAB18032_RS17870 and VAB18032_RS17860 | -
rxn05181_c0: Glycine betaine transport via ABC system | H2O [cytosol] + ATP [cytosol] + BET [extracellular space] => ADP [cytosol] + Phosphate [cytosol] + H+ [cytosol] + BET [cytosol] | several | 3.A.1.12.- | VAB18032_RS27805 or VAB18032_RS27790 or VAB18032_RS27795 | -
rxn05165_c0: nonpolar-amino-acid-transporting ATPase | H2O [cytosol] + ATP [cytosol] + L-Proline [extracellular space] => ADP [cytosol] + Phosphate [cytosol] + H+ [cytosol] + L-Proline [cytosol] | several | 3.6.3.22 | VAB18032_RS27805 or VAB18032_RS27790 | -
rxn05160_c0: monosaccharide-transporting ATPase | H2O [cytosol] + ATP [cytosol] + D-Ribose [extracellular space] => ADP [cytosol] + Phosphate [cytosol] + H+ [cytosol] + D-Ribose [cytosol] | several | 3.6.3.17 | VAB18032_RS14710 and VAB18032_RS27820 and VAB18032_RS23110 and VAB18032_RS11870 | -
rxn05656_c0: sulfoacetate transport via ABC system | H2O [cytosol] + ATP [cytosol] + Sulfoacetate [extracellular space] => ADP [cytosol] + Phosphate [cytosol] + H+ [cytosol] + Sulfoacetate [cytosol] | several | - | VAB18032_RS17870 and VAB18032_RS17860 | -
rxn10174_c0: maltohexaose transport via ABC system | H2O [cytosol] + ATP [cytosol] + Maltohexaose [extracellular space] => ADP [cytosol] + Phosphate [cytosol] + H+ [cytosol] + Maltohexaose [cytosol] | several | - | VAB18032_RS04040 or (VAB18032_RS04045 and VAB18032_RS16435) or VAB18032_RS02185 or (VAB18032_RS04035 and VAB18032_RS20330 and VAB18032_RS13885 and VAB18032_RS08545 and VAB18032_RS13540) | -
rxn05179_c0: nonpolar-amino-acid-transporting ATPase | H2O [cytosol] + ATP [cytosol] + L-Isoleucine [extracellular space] => ADP [cytosol] + Phosphate [cytosol] + H+ [cytosol] + L-Isoleucine [cytosol] | several | 3.6.3.22 | (VAB18032_RS12930 and VAB18032_RS21355) or (VAB18032_RS00940 and VAB18032_RS21375 and VAB18032_RS25965) or (VAB18032_RS21365 and VAB18032_RS26565) or (VAB18032_RS26580 and VAB18032_RS12925 and VAB18032_RS21360) or (VAB18032_RS28305 and VAB18032_RS21370 and VAB18032_RS02850) | -
rxn05621_c0: methanesulfonate transport via ABC system | H2O [cytosol] + ATP [cytosol] + methanesulfonate [extracellular space] => ADP [cytosol] + Phosphate [cytosol] + H+ [cytosol] + methanesulfonate [cytosol] | several | - | VAB18032_RS17870 and VAB18032_RS17860 | -
rxn05168_c0: nonpolar-amino-acid-transporting ATPase | H2O [cytosol] + ATP [cytosol] + L-Valine [extracellular space] => ADP [cytosol] + Phosphate [cytosol] + H+ [cytosol] + L-Valine [cytosol] | several | 3.6.3.22 | (VAB18032_RS12930 and VAB18032_RS21355) or (VAB18032_RS00940 and VAB18032_RS21375 and VAB18032_RS25965) or (VAB18032_RS21365 and VAB18032_RS26565) or (VAB18032_RS26580 and VAB18032_RS12925 and VAB18032_RS21360) or (VAB18032_RS28305 and VAB18032_RS21370 and VAB18032_RS02850) | -
rxn05177_c0: thiamine transport via ABC system | H2O [cytosol] + ATP [cytosol] + Thiamin [extracellular space] => ADP [cytosol] + Phosphate [cytosol] + H+ [cytosol] + Thiamin [cytosol] | several | 7.6.2.p | VAB18032_RS23270 and VAB18032_RS23275 | -
rxn05147_c0: D-Glucose-ABC transport | H2O [cytosol] + ATP [cytosol] + D-Glucose [extracellular space] => ADP [cytosol] + Phosphate [cytosol] + D-Glucose [cytosol] + H+ [cytosol] | several | 7.5.2.- | VAB18032_RS20565 | -

Genes: VAB18032_RS08900, VAB18032_RS25810, VAB18032_RS25800, VAB18032_RS25805, VAB18032_RS01500, VAB18032_RS01505, VAB18032_RS20315, VAB18032_RS17570, VAB18032_RS12930, VAB18032_RS21355, VAB18032_RS00940, VAB18032_RS21375, VAB18032_RS25965, VAB18032_RS21365, VAB18032_RS26565, VAB18032_RS26580, VAB18032_RS12925, VAB18032_RS21360, VAB18032_RS28305, VAB18032_RS21370, VAB18032_RS02850, VAB18032_RS17870, VAB18032_RS17860, VAB18032_RS11670, VAB18032_RS04995, VAB18032_RS05005, VAB18032_RS05000, VAB18032_RS04560, VAB18032_RS20565, VAB18032_RS14760, VAB18032_RS14805, VAB18032_RS14765, VAB18032_RS14770, VAB18032_RS04035, VAB18032_RS02185, VAB18032_RS20330, VAB18032_RS13885, VAB18032_RS08545, VAB18032_RS04040, VAB18032_RS04045, VAB18032_RS16435, VAB18032_RS13540, VAB18032_RS19180, VAB18032_RS27805, VAB18032_RS27790, VAB18032_RS27795, VAB18032_RS14710, VAB18032_RS27820, VAB18032_RS23110, VAB18032_RS11870, VAB18032_RS23270, VAB18032_RS23275